Thiamine metabolism in Lactiplantibacillus plantarum
Subsystem of Lactobacillus plantarum strain Nizo1838 (Tjmoutinho/Lactobacillus), a genome-scale metabolic model of Lactiplantibacillus plantarum. It holds 8 reactions and 7 genes.
The model file names no subsystems; reactions are grouped by the subsystem or pathway that their identifiers have in BiGG, VMH, KEGG or MetaCyc, so a group may be only a fragment of its pathway.

reaction | equation | compartment | EC | gene rule | PMID
ATP:thiamine diphosphotransferase | ATP + Thiamin <=> AMP + TPP + H+ | cytosol | 2.7.6.2 | 1590_._228_._peg_._1398 | -
ATP:thiamin-phosphate phosphotransferase | ATP + H+ + Thiamine phosphate <=> ADP + TPP | cytosol | 2.7.4.16 | 1590_._228_._peg_._2972 | -
Thiamin hydrolase | H2O + Thiamin => H+ + Toxopyrimidine + 4-Methyl-5--2-hydroxyethyl-thiazole | cytosol | 3.5.99.2 | 1590_._228_._peg_._790 | -
ATP:4-amino-5-hydroxymethyl-2-methylpyrimidine 5-phosphotransferase | ATP + Toxopyrimidine <=> ADP + H+ + 4-Amino-5-phosphomethyl-2-methylpyrimidine | cytosol | 2.7.1.49 | 1590_._228_._peg_._2755 | -
ATP:4-amino-2-methyl-5-phosphomethylpyrimidine phosphotransferase | ATP + H+ + 4-Amino-5-phosphomethyl-2-methylpyrimidine <=> ADP + 4-Amino-2-methyl-5-diphosphomethylpyrimidine | cytosol | 2.7.4.7 | 1590_._228_._peg_._2755 | -
2-methyl-4-amino-5-hydroxymethylpyrimidine-diphosphate:4-methyl-5-(2-phosphoethyl)-thiazole 2-methyl-4-aminopyridine-5-methenyltransferase | 4-Methyl-5--2-phosphoethyl-thiazole + 4-Amino-2-methyl-5-diphosphomethylpyrimidine <=> PPi + Thiamine phosphate | cytosol | 2.5.1.3 | 1590_._228_._peg_._2756 | -
ATP:4-methyl-5-(2-hydroxyethyl)-thiazole 2-phosphotransferase | ATP + 4-Methyl-5--2-hydroxyethyl-thiazole <=> ADP + H+ + 4-Methyl-5--2-phosphoethyl-thiazole | cytosol | 2.7.1.50 | 1590_._228_._peg_._2754 | -
1-Deoxy-D-xylulose-5-phosphate pyruvate-lyase (carboxylating) | Pyruvate + H+ + Glyceraldehyde3-phosphate => CO2 + 1-deoxy-D-xylulose5-phosphate | cytosol | 2.2.1.7 | 1590_._228_._peg_._969 | -